1227363.6 (emmamglass/ProbioticsAndWomensHealth): Pyrimidine metabolism
Organism: Ligilactobacillus saerimneri 30a
41 reactions and 37 genes.
The model file names no subsystems; reactions are grouped by the subsystem or pathway that their identifiers have in BiGG, VMH, KEGG or MetaCyc, so a group may be only a fragment of its pathway.
Identifiers like lagl:BEN83_03665 are KEGG genes, often of other species, which seem to stand in for this genome's matching genes.

1. CARBPSYN-RXN (rxn38060_c), EC 6.3.5.5
   H2O + 2 ATP + L-Glutamine + H2CO3 -> Carbamoylphosphate + 2 ADP + Phosphate + L-Glutamate + 2 H+  (cytosol)
   Genes: lagl:BEN83_03665 or lrm:LRC_09250 or haxi:HAALTHF_04080n

2. ASPCARBTRANS-RXN (rxn35448_c), EC 2.1.3.2
   L-Aspartate + Carbamoylphosphate -> Phosphate + H+ + N-Carbamoyl-L-aspartate  (cytosol)
   Genes: lagl:BEN83_03650

3. Dihydroorotase (rxn35449_c), EC 3.5.2.3
   N-Carbamoyl-L-aspartate + H+ <-> S-Dihydroorotate + H2O  (cytosol)
   Genes: lsi:HN6_00181

4. (S)-Dihydroorotate:Nad+ Oxidoreductase (rxn01361_c), EC 1.3.1.14, 1.3.3.2
   NAD + S-Dihydroorotate <-> Orotate + NADH + H+  (cytosol)
   Genes: lng:BSQ50_04340 or sor:SOR_1205

5. OPRT (rxn38243_c), EC 2.4.2.10
   PPi + H+ + Orotidylic acid <-> PRPP + Orotate  (cytosol)
   Genes: lsi:HN6_00688

6. UMP diphosphorylase (rxn29942_c), EC 2.4.2.9
   Uracil + PRPP -> PPi + H+ + UMP  (cytosol)
   Genes: lre:Lreu_0456 or lsl:LSL_0827

7. Rxnqt-4150 (rxn31059_c), EC 3.1.3.5
   UMP + H2O -> Uridine + Phosphate  (cytosol)
   Genes: tco:Theco_1499 or bana:BARAN1_0251

8. Cytidine Deaminase (rxn33463_c), EC 3.5.4.5
   H2O + H+ + Cytidine <-> NH3 + Uridine  (cytosol)
   Genes: dau:Daud_2046

9. Ump Kinase (rxn32095_c), EC 2.7.4.14, 2.7.4.22, 2.7.4.4
   ATP + H+ + UMP <-> UDP + ADP  (cytosol)
   Genes: lagl:BEN83_06550 or lagl:BEN83_04515

10. Dihydroorotate Dehydrogenase (Ambiguous) (rxn38082_c), EC 1.3.3.1, 1.3.98.1
   O2 + S-Dihydroorotate -> H2O2 + Orotate  (cytosol)
   Genes: lsa:LCA_0446

11. 5'-Nucleotidase (Dcmp) (rxn29952_c), EC 3.1.3.-, 3.1.3.5
   dCMP + H2O -> Deoxycytidine + Phosphate  (cytosol)
   Genes: tco:Theco_1499 or bana:BARAN1_0251

12. Deoxycytidine aminohydrolase (rxn01800_c), EC 3.5.4.14, 3.5.4.5
   H2O + H+ + Deoxycytidine <-> NH3 + Deoxyuridine  (cytosol)
   Genes: dau:Daud_2046

13. ATP:deoxyuridine 5'-phosphotransferase (rxn01518_c), EC 2.7.1.21
   ATP + Deoxyuridine <-> ADP + H+ + dUMP  (cytosol)
   Genes: lsl:LSL_0589

14. 5'-Nucleotidase (Dump) (rxn29956_c), EC 3.1.3.5
   dUMP + H2O -> Deoxyuridine + Phosphate  (cytosol)
   Genes: tco:Theco_1499 or bana:BARAN1_0251

15. ATP:dUMP phosphotransferase (rxn30447_c), EC 2.7.4.4, 2.7.4.9
   ATP + H+ + dUMP <-> ADP + dUDP  (cytosol)
   Genes: lrm:LRC_05880

16. Dudp Phosphotransferase (rxn33340_c), EC 2.7.4.6
   dUDP + ATP <-> dUTP + ADP  (cytosol)
   Genes: lsl:LSL_1936

17. Dutp Pyrophosphatase (rxn32257_c), EC 3.6.1.19, 3.6.1.23
   H2O + dUTP -> PPi + 2 H+ + dUMP  (cytosol)
   Genes: lsl:LSL_1102 or lagl:BEN83_00565

18. Dcmp Aminohydrolase (rxn31917_c), EC 3.5.4.12
   H2O + H+ + dCMP <-> NH3 + dUMP  (cytosol)
   Genes: lsl:LSL_0679

19. 5,10-Methylenetetrahydrofolate:dUMP C-methyltransferase (rxn32556_c), EC 2.1.1.45
   5-10-Methylenetetrahydrofolate + dUMP -> dTMP + Dihydrofolate  (cytosol)
   Genes: lagl:BEN83_04165

20. 5'-nucleotidase (dTMP) (rxn29955_c), EC 3.1.3.35, 3.1.3.5
   dTMP + H2O -> Thymidine + Phosphate  (cytosol)
   Genes: tco:Theco_1499 or bana:BARAN1_0251

21. ATP:thymidine 5'-phosphotransferase (rxn01143_c), EC 2.7.1.21
   Thymidine + ATP <-> dTMP + ADP + H+  (cytosol)
   Genes: lsl:LSL_0589

22. Thymidylate Kinase (rxn33672_c), EC 2.7.4.12, 2.7.4.13, 2.7.4.9
   ATP + H+ + dTMP <-> ADP + dTDP  (cytosol)
   Genes: lrm:LRC_05880

23. Dtdp Phosphotransferase (rxn32898_c), EC 2.7.4.6
   dTDP + ATP <-> TTP + ADP  (cytosol)
   Genes: lsl:LSL_1936

24. 2'-Deoxyuridine 5'-diphosphate:oxidized-thioredoxin (rxn30431_c), EC 1.17.4.1
   UDP + trdrd <-> H2O + dUDP + trdox  (cytosol)
   Genes: jpo:G7058_09485 or lagl:BEN83_01050 or lagl:BEN83_01045

25. Thioredoxin Reductase (Nadph) (rxn32758_c), EC 1.6.4.5, 1.8.1.9
   trdox + NADPH + H+ <-> trdrd + NADP  (cytosol)
   Genes: mmin:MMIN_38450 or tum:CBW65_19860 or lng:BSQ50_02550 or ncb:C0V82_10055 or elm:ELI_0642 or cth:Cthe_1946 or git:C6V83_10585

26. 2'-Deoxycytidine diphosphate:oxidized-thioredoxin 2'-oxidoreductase (rxn30430_c), EC 1.17.4.1
   CDP + trdrd <-> H2O + dCDP + trdox  (cytosol)
   Genes: jpo:G7058_09485 or lagl:BEN83_01050 or lagl:BEN83_01045

27. Dcdp Phosphotransferase (rxn32308_c), EC 2.7.4.6
   dCDP + ATP <-> dCTP + ADP  (cytosol)
   Genes: lsl:LSL_1936

28. Cytidylate Kinase (rxn28376_c), EC 2.7.4.14, 2.7.4.25
   ATP + H+ + dCMP <-> ADP + dCDP  (cytosol)
   Genes: lagl:BEN83_04515

29. Cytidine-5'-Monophosphate Phosphohydrolase (rxn32982_c), EC 3.1.3.5, 3.1.3.91
   CMP + H2O -> Cytidine + Phosphate  (cytosol)
   Genes: tco:Theco_1499 or bana:BARAN1_0251

30. 2',3'-Cyclic UMP 3'-nucleotidohydrolase (rxn19341_c), EC 3.1.4.16
   2',3'-Cyclic UMP + H2O <-> 3'-UMP + H+  (cytosol)
   Genes: lmal:LM596_09535

31. 3'-nucleotidase (3'-UMP) (rxn17767_c), EC 3.1.3.6
   H2O + 3'-UMP -> Phosphate + Uridine  (cytosol)
   Genes: lmal:LM596_09535

32. 2',3'-Cyclic CMP 3'-nucleotidohydrolase (rxn19340_c), EC 3.1.4.16
   2',3'-Cyclic CMP + H2O <-> 3'-CMP + H+  (cytosol)
   Genes: lmal:LM596_09535

33. 3'-nucleotidase (3'-cMP) (rxn17766_c), EC 3.1.3.6
   H2O + 3'-CMP -> Phosphate + Cytidine  (cytosol)
   Genes: lmal:LM596_09535

34. ATP:UDP phosphotransferase (rxn33550_c), EC 2.7.4.6
   ATP + UDP <-> ADP + UTP  (cytosol)
   Genes: lsl:LSL_1936

35. CTP synthase (rxn33242_c), EC 6.3.4.2
   H2O + ATP + L-Glutamine + UTP -> ADP + Phosphate + L-Glutamate + CTP + 2 H+  (cytosol)
   Genes: lsi:HN6_00284

36. ATP:CDP phosphotransferase (rxn32981_c), EC 2.7.4.6
   CDP + ATP <-> ADP + CTP  (cytosol)
   Genes: lsl:LSL_1936

37. Utp:Ammonia Ligase (Adp-Forming) (rxn32058_c), EC 6.3.4.2
   ATP + NH3 + UTP -> ADP + Phosphate + CTP + 2 H+  (cytosol)
   Genes: lsi:HN6_00284

38. Atp:2'-Deoxy-5-Hydroxymethylcytidine-5'-Diphosphate Phosphotransferase (rxn00107_c), EC 2.7.4.6
   2'-Deoxy-5-hydroxymethylcytidine-5'-diphosphate + ATP <-> 2'-Deoxy-5-hydroxymethylcytidine-5'-triphosphate + ADP  (cytosol)
   Genes: lsl:LSL_1936

39. P1,P4-Bis(5'-Uridyl)-Tetraphosphate Uridylohydrolase (rxn00714_c), EC 3.6.1.17
   UppppU + H2O -> UTP + H+ + UMP  (cytosol)
   Genes: ttn:TTX_1445

40. ODCase (rxn38244_c), EC 4.1.1.23
   Orotidylic acid + H+ -> CO2 + UMP  (cytosol)
   Genes: lsi:HN6_00687

41. Cytidylate Kinase (rxn27766_c), EC 2.7.4.14, 2.7.4.25
   ATP + CMP + H+ <-> ADP + CDP  (cytosol)
   Genes: lagl:BEN83_04515

Genes: lagl:BEN83_03665, lrm:LRC_09250, haxi:HAALTHF_04080n, tco:Theco_1499, bana:BARAN1_0251, lre:Lreu_0456, lsl:LSL_0827, lmal:LM596_09535, mmin:MMIN_38450, tum:CBW65_19860, lng:BSQ50_02550, ncb:C0V82_10055, elm:ELI_0642, cth:Cthe_1946, git:C6V83_10585, lagl:BEN83_06550, lagl:BEN83_04515, lsi:HN6_00181, lsl:LSL_1936, lagl:BEN83_03650, jpo:G7058_09485, lagl:BEN83_01050, lagl:BEN83_01045, dau:Daud_2046, lrm:LRC_05880, lng:BSQ50_04340, sor:SOR_1205, lsl:LSL_0679, ttn:TTX_1445, lsi:HN6_00284, lsi:HN6_00687, lsa:LCA_0446, lsl:LSL_1102, lagl:BEN83_00565, lsi:HN6_00688, lagl:BEN83_04165, lsl:LSL_0589